One subsystem of Gut microbiome atlas model msp_0106, a genome-scale metabolic model of Clostridiales bacterium UBA7273 / Firmicutes bacterium CAG:240 (metagenomic species pangenome msp_0106): 13 reactions.
The model file names no subsystems; reactions are grouped by the subsystem or pathway that their identifiers have in BiGG, VMH, KEGG or MetaCyc, so a group may be only a fragment of its pathway.

1. 5,6,7,8-Tetrahydrofolate:NAD+ oxidoreductase, EC 1.5.1.3
   NADH + H+ + Dihydrofolate → NAD + Tetrahydrofolate  (cytosol)

2. Formate:tetrahydrofolate ligase (ADP-forming), EC 3.5.4.9, 6.3.4.3
   ATP + Formate + Tetrahydrofolate → ADP + Phosphate + 10-Formyltetrahydrofolate  (cytosol)

3. 5,10-Methenyltetrahydrofolate 5-hydrolase(decyclizing), EC 3.5.4.9, 6.3.4.3
   H2O + 5-10-Methenyltetrahydrofolate ⇌ H+ + 10-Formyltetrahydrofolate  (cytosol)

4. 10-Formyltetrahydrofolate:L-methionyl-tRNA N-formyltransferase, EC 2.1.2.9
   10-Formyltetrahydrofolate + L-Methionyl-tRNA → H+ + Tetrahydrofolate + N-Formylmethionyl-tRNA  (cytosol)

5. dihydrofolate reductase, EC 1.5.1.3
   2 NADP + Tetrahydrofolate → 2 NADPH + 2 H+ + Folate  (cytosol)

6. 5,6,7,8-Tetrahydrofolate:NAD+ oxidoreductase, EC 1.5.1.3
   2 NAD + Tetrahydrofolate ⇌ 2 NADH + 2 H+ + Folate  (cytosol)

7. 5,6,7,8-Tetrahydrofolate:NADP+ oxidoreductase, EC 1.5.1.3
   NADPH + H+ + Dihydrofolate → NADP + Tetrahydrofolate  (cytosol)

8. 5,10-methylenetetrahydrofolate:NADP+ oxidoreductase, EC 1.5.1.5
   NADP + 5-10-Methylenetetrahydrofolate ⇌ NADPH + 5-10-Methenyltetrahydrofolate  (cytosol)

9. rxn03005, EC 2.1.2.2
   H2O + 5-10-Methenyltetrahydrofolate + GAR → 2 H+ + Tetrahydrofolate + N-Formyl-GAR  (cytosol)

10. Dihydrofolate:NAD+ oxidoreductase, EC 1.5.1.3
   NAD + Dihydrofolate → NADH + H+ + Folate  (cytosol)

11. Dihydrofolate:NADP+ oxidoreductase, EC 1.5.1.3
   NADP + Dihydrofolate → NADPH + H+ + Folate  (cytosol)

12. 5-Formyltetrahydrofolate cyclo-ligase (ADP-forming), EC 6.3.3.2
   ATP + 5-Formyltetrahydrofolate → ADP + Phosphate + 5-10-Methenyltetrahydrofolate  (cytosol)

13. 5-methyltetrahydrofolate:NAD+ oxidoreductase, EC 1.5.1.20
   NADH + H+ + 5-10-Methylenetetrahydrofolate → NAD + 5-Methyltetrahydrofolate  (cytosol)

Subsystem: One carbon pool by folate